# Cutin, suberine and wax biosynthesis - Nocardioides sp. L-11A
KEGG pathway nocd00073
Organism: Nocardioides sp. L-11A (Prokaryotes > Bacteria > Actinomycetota > Nocardioides)
Derived from the reference map by orthology, which does not show that the pathway is active here.
Class: Metabolism > Lipid metabolism

Reactions
* Long-chain acyl-CoA + Primary alcohol => Wax ester. Long-chain acyl-CoA + Long-chain alcohol <=> CoA + Wax ester (R13459, EC 2.3.1.75). Catalysed by wax synthase / diacylglycerol O-acyltransferase: QJ852_05965, QJ852_15070, QJ852_18585.
* Long-chain acyl-CoA => Long-chain alcohol. Long-chain acyl-CoA + 2 NADPH + 2 H+ <=> Long-chain alcohol + 2 NADP+ + CoA (R10104, EC 1.2.1.84). Catalysed by alcohol-forming fatty acyl-CoA reductase: QJ852_15555.
